170 (SBRG/bigg_models): Pyruvate Metabolism
Organism: an organism or community that the file does not name
11 reactions and 37 genes.

1. Acetate kinase, EC 2.7.2.1, 2.7.2.15
   ATP + Acetate <-> ADP + Acetyl phosphate  (cytosol)
   Genes: Y75_p3039 or Y75_p2262 or Y75_p1825

2. Phosphotransacetylase, EC 2.3.1.8
   Acetyl-CoA + Phosphate <-> CoA + Acetyl phosphate  (cytosol)
   Genes: Y75_p2263 or Y75_p2410

3. Acetyl-CoA synthetase, EC 6.2.1.1
   Acetate + ATP + CoA -> Acetyl-CoA + Diphosphate + AMP  (cytosol)
   Genes: Y75_p3956

4. Acetaldehyde dehydrogenase (acetylating), EC 1.2.1.10
   NAD+ + Acetaldehyde + CoA <-> Acetyl-CoA + H+ + NADH  (cytosol)
   Genes: Y75_p0340 or Y75_p1213

5. Pyruvate synthase
   CoA + 2 flavodoxin semi oxidized + Pyruvate <-> Acetyl-CoA + H+ + 2 Flavodoxin reduced + CO2  (cytosol)
   Genes: (Y75_p0663 and Y75_p1354) or (Y75_p2827 and Y75_p1354)

6. Alcohol dehydrogenase (ethanol), EC 1.1.1.1, 1.1.1.71
   NAD+ + Ethanol <-> NADH + H+ + Acetaldehyde  (cytosol)
   Genes: Y75_p1454 or Y75_p1213 or Y75_p0345

7. D-lactate dehydrogenase, EC 1.1.1.28
   NAD+ + D-Lactate <-> H+ + NADH + Pyruvate  (cytosol)
   Genes: Y75_p2095 or Y75_p1357

8. Pyruvate formate lyase, EC 2.3.1.54
   CoA + Pyruvate -> Acetyl-CoA + Formate  (cytosol)
   Genes: (Y75_p0874 and Y75_p3037) or (Y75_p0874 and Y75_p3037) or (Y75_p3237 and Y75_p3236) or ((Y75_p0874 and Y75_p3037) and Y75_p2532)

9. Formate-hydrogen lyase
   H+ + Formate -> CO2 + H2  (cytosol)
   Genes: (Y75_p3966 and (Y75_p2434 and Y75_p2435 and Y75_p2436 and Y75_p2437 and Y75_p2438 and Y75_p2439 and Y75_p2440 and Y75_p2441 and Y75_p2442 and Y75_p2443)) or (Y75_p3966 and (Y75_p2657 and Y75_p2658 and Y75_p2440 and Y75_p2660 and Y75_p2661 and Y75_p2662)) Closed in the default model.

10. Pyruvate flavodoxin oxidoreductase, EC 1.2.7.-, 1.2.7.1
   Pyruvate + flavodoxin-oxidized + CoA + H+ -> Acetyl-CoA + flavodoxin-reduced + CO2  (cytosol)
   Genes: (Y75_p0663 and Y75_p1354) or (Y75_p2827 and Y75_p1354)

11. Oxaloacetate decarboxylase, EC 1.1.1.38, 1.1.1.40, 4.1.1.3
   H+ + Oxaloacetate -> Pyruvate + CO2  (cytosol)
   Genes: Y75_p1826

Genes: Y75_p0340, Y75_p1213, Y75_p3039, Y75_p2262, Y75_p1825, Y75_p3956, Y75_p1454, Y75_p0345, Y75_p3966, Y75_p2434, Y75_p2435, Y75_p2436, Y75_p2437, Y75_p2438, Y75_p2439, Y75_p2440, Y75_p2441, Y75_p2442, Y75_p2443, Y75_p2657, Y75_p2658, Y75_p2660, Y75_p2661, Y75_p2662, Y75_p2095, Y75_p1357, Y75_p1826, Y75_p0874, Y75_p3037, Y75_p3237, Y75_p3236, Y75_p2532, Y75_p0663, Y75_p1354, Y75_p2827, Y75_p2263, Y75_p2410